Sulfur metabolism in Escherichia coli UMN026
Subsystem of KBase model GCF_000026325.1, a genome-scale metabolic model of Escherichia coli UMN026. It holds 5 reactions and 5 genes.
The model file names no subsystems; reactions are grouped by the subsystem or pathway that their identifiers have in BiGG, VMH, KEGG or MetaCyc, so a group may be only a fragment of its pathway.

- APS + trdrd → AMP + H+ + Sulfite + trdox in the cytosol. AMP,sulfite:thioredoxin-disulfide oxidoreductase(adenosine-5'-phosphosulfate-forming) (EC 1.8.4.10), encoded by ECUMN_3090.
- HCN + H2S2O3 ⇌ H+ + Sulfite + Thiocyanate in the cytosol. thiosulfate:cyanide sulfurtranserase (EC 2.8.1.1), encoded by ECUMN_3883.
- 3 H2O + 3 NADP + H2S ⇌ 3 NADPH + 3 H+ + Sulfite in the cytosol. hydrogen-sulfide:NADP+ oxidoreductase (EC 1.8.1.2, 1.8.2.2), encoded by ECUMN_3091 and ECUMN_3092.
- 3-phosphoadenylylsulfate + trdrd → Adenosine 3-5-bisphosphate + H+ + Sulfite + trdox in the cytosol. adenosine 3',5'-bisphosphate,sulfite:oxidized-thioredoxin oxidoreductase (3'-phosphoadenosine-5'-phosphosulfate -forming) (EC 1.8.4.8), encoded by ECUMN_3090.
- O2 + FMNH2 + methanesulfonate → H2O + FMN + Formaldehyde + H+ + Sulfite in the cytosol. FMNH2-dependent monooxygenase (methanesulfonate) (EC 1.14.14.34), encoded by ECUMN_1131.